A KEGG organism pathway
Organism: Sphingomonas sp. gentR
Derived from the reference map by orthology, which does not show that the pathway is active here.
Only part of this genome's gene assignments is listed here.

Reactions
* Acetate <=> Acetyl-CoA. ATP + Acetate + CoA <=> AMP + Diphosphate + Acetyl-CoA (R00235, EC 6.2.1.1). Catalysed by acetyl-CoA synthetase: acs (V3I01_15560).
* 2-Phospho-D-glycerate <=> 3-Phospho-D-glycerate (R01518, EC 5.4.2.11). Catalysed by 2,3-bisphosphoglycerate-dependent phosphoglycerate mutase: gpmA (V3I01_00865).

Name of this pathway: Methane metabolism - Sphingomonas sp. gentR
KEGG pathway spge00680
Class: Metabolism > Energy metabolism
